Metabolic pathways - Acinetobacter corruptisaponis (part 3 of 4)
KEGG pathway acot01100
Organism: Acinetobacter corruptisaponis (Prokaryotes > Bacteria > other Gammaproteobacteria > Acinetobacter)
The steps and any description are KEGG's general ones. This genome's genes are matched to them by orthology.
Only part of this genome's gene assignments is listed here.

Pyridoxal phosphate biosynthesis, erythrose-4P => pyridoxal-P (module M00124, partly present)
4) O-Phospho-4-hydroxy-L-threonine <=> 2-Amino-3-oxo-4-phosphonooxybutyrate. O-Phospho-4-hydroxy-L-threonine + NAD+ <=> 2-Amino-3-oxo-4-phosphonooxybutyrate + NADH + H+ (R05681, EC 1.1.1.262). Catalysed by 4-hydroxythreonine-4-phosphate dehydrogenase: pdxA (QLH32_08070).
5) 2-Amino-3-oxo-4-phosphonooxybutyrate <=> 3-Amino-2-oxopropyl phosphate. 2-Amino-3-oxo-4-phosphonooxybutyrate <=> 3-Amino-2-oxopropyl phosphate + CO2 (R07406, EC 1.1.1.262). Catalysed by 4-hydroxythreonine-4-phosphate dehydrogenase: pdxA.
6) 3-Amino-2-oxopropyl phosphate <=> Pyridoxine phosphate. 3-Amino-2-oxopropyl phosphate + 1-Deoxy-D-xylulose 5-phosphate <=> Pyridoxine phosphate + Orthophosphate + 2 H2O (R05838, EC 2.6.99.2). Catalysed by pyridoxine 5-phosphate synthase: pdxJ (QLH32_16965).
7) Pyridoxine phosphate <=> Pyridoxal phosphate. Reaction R00278.

Purine degradation, xanthine => urea (module M00546, partly present)
1) Xanthine <=> Urate. Reaction R02103 or R02107.
2) Urate <=> 5-Hydroxyisourate. Urate + NADH + H+ + Oxygen <=> 5-Hydroxyisourate + NAD+ + H2O (R09514, EC 1.14.13.113). Catalysed by FAD-dependent urate hydroxylase: hpxO (QLH32_03975).
3) 5-Hydroxyisourate <=> 5-Hydroxy-2-oxo-4-ureido-2,5-dihydro-1H-imidazole-5-carboxylate. 5-Hydroxyisourate + H2O <=> 5-Hydroxy-2-oxo-4-ureido-2,5-dihydro-1H-imidazole-5-carboxylate (R06601, EC 3.5.2.17). Catalysed by 5-hydroxyisourate hydrolase: uraH (QLH32_03990).
4) 5-Hydroxy-2-oxo-4-ureido-2,5-dihydro-1H-imidazole-5-carboxylate <=> (S)-Allantoin. Reaction R06604.
5) (S)-Allantoin <=> Allantoate. (S)-Allantoin + H2O <=> Allantoate (R02425, EC 3.5.2.5). Catalysed by allantoinase: puuE (QLH32_03930).
6) Allantoate <=> Urea. Allantoate + H2O <=> (S)-Ureidoglycolate + Urea (R02422, EC 3.5.3.4). Catalysed by allantoicase: alc (QLH32_03965).

Adenine ribonucleotide degradation, AMP => Urate (module M00958, partly present)
1) AMP <=> IMP. Reaction R00181.
2) IMP <=> Inosine. IMP + H2O <=> Inosine + Orthophosphate (R01126, EC 3.1.3.5). Catalysed by 5'/3'-nucleotidase: surE (QLH32_17925).
3) From the substrate of step 1: AMP <=> Adenosine. AMP + H2O <=> Adenosine + Orthophosphate (R00183, EC 3.1.3.5). Catalysed by 5'/3'-nucleotidase: surE.
4) Adenosine <=> Inosine. Adenosine + H2O <=> Inosine + Ammonia (R01560, EC 3.5.4.4). Catalysed by purine-nucleoside/S-methyl-5'-thioadenosine phosphorylase / adenosine deaminase: pgeF (QLH32_15295).
5) Inosine <=> Hypoxanthine. Inosine + Orthophosphate <=> Hypoxanthine + alpha-D-Ribose 1-phosphate (R01863, EC 2.4.2.1). Catalysed by purine-nucleoside/S-methyl-5'-thioadenosine phosphorylase / adenosine deaminase: pgeF.
6) Hypoxanthine <=> Xanthine. Reaction R01768 or R01769.
7) Xanthine <=> Urate. Reaction R02103 or R02107.

Methionine degradation (module M00035, partly present)
1) L-Methionine <=> S-Adenosyl-L-methionine. Orthophosphate + Diphosphate + S-Adenosyl-L-methionine <=> ATP + L-Methionine + H2O (R00177, EC 2.5.1.6). Catalysed by S-adenosylmethionine synthetase: metK (QLH32_02585).
2) S-Adenosyl-L-methionine <=> S-Adenosyl-L-homocysteine. S-Adenosyl-L-methionine + DNA cytosine <=> S-Adenosyl-L-homocysteine + 5-Methylcytosine in DNA (R04858, EC 2.1.1.37). Catalysed by DNA (cytosine-5)-methyltransferase 1: QLH32_11395.
3) S-Adenosyl-L-homocysteine <=> L-Homocysteine. S-Adenosyl-L-homocysteine + H2O <=> Adenosine + L-Homocysteine (R00192, EC 3.13.2.1). Catalysed by adenosylhomocysteinase: ahcY (QLH32_17085).
4) L-Serine + L-Homocysteine <=> L-Cystathionine. Reaction R01290.

Guanine ribonucleotide biosynthesis, IMP => GDP,GTP (module M00050, partly present)
1) IMP <=> Xanthosine 5'-phosphate. IMP + NAD+ + H2O <=> Xanthosine 5'-phosphate + NADH + H+ (R01130, EC 1.1.1.205). Catalysed by IMP dehydrogenase: guaB (QLH32_11680).
2) Xanthosine 5'-phosphate <=> GMP. Reaction R01230 or R01231.
3) GMP <=> GDP. ATP + GMP <=> ADP + GDP (R00332, EC 2.7.4.8). Catalysed by guanylate kinase: gmk (QLH32_12580).
4) GDP <=> GTP. ATP + GDP <=> ADP + GTP (R00330, EC 2.7.4.6). Catalysed by nucleoside-diphosphate kinase: ndk.

C1-unit interconversion, prokaryotes (module M00140, partly present)
1) Tetrahydrofolate <=> 5,10-Methylenetetrahydrofolate. 5,10-Methylenetetrahydrofolate + Glycine + H2O <=> Tetrahydrofolate + L-Serine (R00945, EC 2.1.2.1). Catalysed by glycine hydroxymethyltransferase: glyA (QLH32_00835).
2) 5,10-Methylenetetrahydrofolate <=> 5,10-Methenyltetrahydrofolate. 5,10-Methylenetetrahydrofolate + NADP+ <=> 5,10-Methenyltetrahydrofolate + NADPH (R01220, EC 1.5.1.5). Catalysed by methylenetetrahydrofolate dehydrogenase (NADP+) / methenyltetrahydrofolate cyclohydrolase: folD (QLH32_06440).
3) 5,10-Methenyltetrahydrofolate <=> 10-Formyltetrahydrofolate. 5,10-Methenyltetrahydrofolate + H2O <=> 10-Formyltetrahydrofolate + H+ (R01655, EC 3.5.4.9). Catalysed by methylenetetrahydrofolate dehydrogenase (NADP+) / methenyltetrahydrofolate cyclohydrolase: folD.
4) 10-Formyltetrahydrofolate <=> Tetrahydrofolate. Reaction R00943.

NAD biosynthesis, aspartate => quinolinate => NAD (module M00115, partly present)
1) L-Aspartate <=> Iminoaspartate. L-Aspartate + Oxygen <=> Iminoaspartate + Hydrogen peroxide (R00481, EC 1.4.3.16). Catalysed by L-aspartate oxidase: nadB (QLH32_16885).
2) Iminoaspartate <=> Quinolinate. Quinolinate + 2 H2O + Orthophosphate <=> Iminoaspartate + Glycerone phosphate (R04292, EC 2.5.1.72). Catalysed by quinolinate synthase: nadA (QLH32_14520).
3) Quinolinate <=> Nicotinate D-ribonucleotide. Nicotinate D-ribonucleotide + Diphosphate + CO2 <=> Quinolinate + 5-Phospho-alpha-D-ribose 1-diphosphate (R03348, EC 2.4.2.19). Catalysed by nicotinate-nucleotide pyrophosphorylase (carboxylating): nadC (QLH32_10555).
4) Nicotinate D-ribonucleotide <=> Deamino-NAD+. Reaction R03005.
5) Deamino-NAD+ <=> NAD+. Reaction R00189 or R00257.

Pantothenate biosynthesis, valine/L-aspartate => pantothenate (module M00119, partly present)
1) L-Valine <=> 3-Methyl-2-oxobutanoic acid. Reaction R01214 (QLH32_07930), as in step 5 of module M00019.
2) 3-Methyl-2-oxobutanoic acid <=> 2-Dehydropantoate. 5,10-Methylenetetrahydrofolate + 3-Methyl-2-oxobutanoic acid + H2O <=> Tetrahydrofolate + 2-Dehydropantoate (R01226, EC 2.1.2.11). Catalysed by 3-methyl-2-oxobutanoate hydroxymethyltransferase: panB (QLH32_14150).
3) 2-Dehydropantoate <=> (R)-Pantoate. Reaction R02472.
4) New starting compound: L-Aspartate <=> beta-Alanine. Reaction R00489.
5) (R)-Pantoate + beta-Alanine <=> Pantothenate. ATP + (R)-Pantoate + beta-Alanine <=> AMP + Diphosphate + Pantothenate (R02473, EC 6.3.2.1). Catalysed by pantoate--beta-alanine ligase: panC (QLH32_14155).

Isoleucine biosynthesis, pyruvate => 2-oxobutanoate (module M00535, partly present)
1) Pyruvate <=> (R)-2-Methylmalate. Reaction R07399.
2) (R)-2-Methylmalate <=> 2-Methylmaleate. (R)-2-Methylmalate <=> 2-Methylmaleate + H2O (R03896, EC 4.2.1.35). Catalysed by 3-isopropylmalate/(R)-2-methylmalate dehydratase large subunit: leuC; 3-isopropylmalate/(R)-2-methylmalate dehydratase small subunit: leuD.
3) 2-Methylmaleate <=> D-erythro-3-Methylmalate. 2-Methylmaleate + H2O <=> D-erythro-3-Methylmalate (R03898, EC 4.2.1.35). Catalysed by 3-isopropylmalate/(R)-2-methylmalate dehydratase large subunit: leuC; 3-isopropylmalate/(R)-2-methylmalate dehydratase small subunit: leuD.
4) D-erythro-3-Methylmalate <=> 2-Oxobutanoate. 2-Oxobutanoate + CO2 + NADH + H+ <=> D-erythro-3-Methylmalate + NAD+ (R00994, EC 1.1.1.85). Catalysed by 3-isopropylmalate dehydrogenase: leuB.

Guanine ribonucleotide degradation, GMP => Urate (module M00959, partly present)
1) GMP <=> Guanosine. GMP + H2O <=> Guanosine + Orthophosphate (R01227, EC 3.1.3.5). Catalysed by 5'/3'-nucleotidase: surE.
2) Guanosine <=> Guanine. Guanosine + Orthophosphate <=> Guanine + alpha-D-Ribose 1-phosphate (R02147, EC 2.4.2.1). Catalysed by purine-nucleoside/S-methyl-5'-thioadenosine phosphorylase / adenosine deaminase: pgeF.
3) Guanine <=> Xanthine. Guanine + H2O <=> Xanthine + Ammonia (R01676, EC 3.5.4.3). Catalysed by guanine deaminase: guaD (QLH32_10900).
4) Xanthine <=> Urate. Reaction R02103 or R02107.

Thiamine biosynthesis, archaea, AIR (+ NAD+) => TMP/TPP (module M00896, partly present)
1) Glycine + NAD+ <=> ADP-5-ethyl-4-methylthiazole-2-carboxylate. Reaction R12026.
2) ADP-5-ethyl-4-methylthiazole-2-carboxylate <=> 2-(2-Carboxy-4-methylthiazol-5-yl)ethyl phosphate. Reaction R10711.
3) New starting compound: Aminoimidazole ribotide <=> 4-Amino-2-methyl-5-(phosphooxymethyl)pyrimidine. Aminoimidazole ribotide + S-Adenosyl-L-methionine <=> 4-Amino-2-methyl-5-(phosphooxymethyl)pyrimidine + 5'-Deoxyadenosine + L-Methionine + Formate + CO (R03472, EC 4.1.99.17). Catalysed by phosphomethylpyrimidine synthase: thiC (QLH32_09550).
4) 4-Amino-2-methyl-5-(phosphooxymethyl)pyrimidine <=> 4-Amino-5-hydroxymethyl-2-methylpyrimidine diphosphate. Reaction R04509.
5) 4-Amino-5-hydroxymethyl-2-methylpyrimidine diphosphate + 2-(2-Carboxy-4-methylthiazol-5-yl)ethyl phosphate <=> Thiamin monophosphate. 4-Amino-5-hydroxymethyl-2-methylpyrimidine diphosphate + 2-(2-Carboxy-4-methylthiazol-5-yl)ethyl phosphate <=> Thiamin monophosphate + Diphosphate + CO2 (R10712, EC 2.5.1.3). Catalysed by thiamine-phosphate pyrophosphorylase: thiE.
6) Thiamin monophosphate <=> Thiamin diphosphate. ATP + Thiamin monophosphate <=> ADP + Thiamin diphosphate (R00617, EC 2.7.4.16). Catalysed by thiamine-monophosphate kinase: thiL (QLH32_11305).

UDP-Glc biosynthesis, Glc => UDP-Glc (module M00549, partly present)
1) alpha-D-Glucose <=> alpha-D-Glucose 6-phosphate. Reaction R01786 or R02189.
2) alpha-D-Glucose 6-phosphate <=> D-Glucose 1-phosphate. D-Glucose 1-phosphate <=> alpha-D-Glucose 6-phosphate (R00959, EC 5.4.2.2). Catalysed by phosphomannomutase / phosphoglucomutase: QLH32_15505.
3) D-Glucose 1-phosphate <=> UDP-glucose. UTP + D-Glucose 1-phosphate <=> Diphosphate + UDP-glucose (R00289, EC 2.7.7.9). Catalysed by UTP--glucose-1-phosphate uridylyltransferase: galU (QLH32_10445).

UDP-GalNAcA biosynthesis, UDP-GlcNAc => UDP-GalNAcA (module M01036, partly present)
1) UDP-N-acetyl-alpha-D-glucosamine <=> UDP-N-acetyl-2-amino-2-deoxy-D-glucuronate. UDP-N-acetyl-alpha-D-glucosamine + 2 NAD+ + H2O <=> UDP-N-acetyl-2-amino-2-deoxy-D-glucuronate + 2 NADH + 2 H+ (R00421, EC 1.1.1.136). Catalysed by UDP-N-acetyl-D-glucosamine/UDP-N-acetyl-D-galactosamine dehydrogenase: tviB (QLH32_12545).
2) UDP-N-acetyl-2-amino-2-deoxy-D-glucuronate <=> UDP-N-acetyl-D-galactosaminuronic acid. Reaction R08706.
3) From the substrate of step 1: UDP-N-acetyl-alpha-D-glucosamine <=> UDP-N-acetyl-D-galactosamine. Reaction R00418.
4) UDP-N-acetyl-D-galactosamine <=> UDP-N-acetyl-D-galactosaminuronic acid. UDP-N-acetyl-D-galactosamine + 2 NAD+ + H2O <=> UDP-N-acetyl-D-galactosaminuronic acid + 2 NADH + 2 H+ (R06894, EC 1.1.1.-). Catalysed by UDP-N-acetyl-D-glucosamine/UDP-N-acetyl-D-galactosamine dehydrogenase: tviB.

Dimethylsulfoniopropionate (DMSP) degradation, demethylation pathway, DMSP => methanethiol (module M00990, partly present)
1) S,S-Dimethyl-beta-propiothetin <=> 3-(Methylthio)propanoate. Reaction R10333.
2) 3-(Methylthio)propanoate <=> 3-(Methylthio)propanoyl-CoA. ATP + 3-(Methylthio)propanoate + CoA <=> AMP + Diphosphate + 3-(Methylthio)propanoyl-CoA (R10820, EC 6.2.1.44). Catalysed by 3-(methylthio)propionyl---CoA ligase: QLH32_14175.
3) 3-(Methylthio)propanoyl-CoA <=> 3-(Methylthio)acryloyl-CoA. 3-(Methylthio)propanoyl-CoA + Acceptor <=> 3-(Methylthio)acryloyl-CoA + Reduced acceptor (R11130, EC 1.3.99.41). Catalysed by 3-(methylsulfanyl)propanoyl-CoA dehydrogenase: QLH32_07815, QLH32_07820, QLH32_12885.
4) 3-(Methylthio)acryloyl-CoA <=> Methanethiol + Acetaldehyde. Reaction R10936.

Further reactions
  Acetyl-CoA <=> Malonyl-CoA. ATP + Acetyl-CoA + HCO3- <=> ADP + Orthophosphate + Malonyl-CoA (R00742, EC 6.4.1.2). Catalysed by acetyl-CoA carboxylase, biotin carboxylase subunit: accC (QLH32_02210); acetyl-CoA carboxylase carboxyl transferase subunit beta: accD (QLH32_07715); acetyl-CoA carboxylase biotin carboxyl carrier protein: accB (QLH32_02205).
  3-Hydroxypropionyl-CoA <=> Propenoyl-CoA. 3-Hydroxypropionyl-CoA <=> Propenoyl-CoA + H2O (R03045, EC 4.2.1.17). Catalysed by 3-hydroxyacyl-CoA dehydrogenase / enoyl-CoA hydratase / 3-hydroxybutyryl-CoA epimerase: QLH32_07595; 3-hydroxyacyl-CoA dehydrogenase / enoyl-CoA hydratase / 3-hydroxybutyryl-CoA epimerase / enoyl-CoA isomerase: fadB.
  Malonyl-CoA + Acyl-carrier protein <=> Malonyl-[acyl-carrier protein]. Malonyl-CoA + Acyl-carrier protein <=> CoA + Malonyl-[acyl-carrier protein] (R01626, EC 2.3.1.39). Catalysed by [acyl-carrier-protein] S-malonyltransferase: fabD (QLH32_15150).
  4-Hydroxy-2-oxopentanoate <=> Pyruvate + Acetaldehyde. Acetaldehyde + Pyruvate <=> 4-Hydroxy-2-oxopentanoate (R00750, EC 4.1.3.39). Catalysed by 4-hydroxy 2-oxovalerate aldolase: dmpG (QLH32_00250).
  3-Oxo-OPC8-CoA <=> OPC6-CoA. OPC6-CoA + Acetyl-CoA <=> CoA + 3-Oxo-OPC8-CoA (R07891, EC 2.3.1.16). Catalysed by acetyl-CoA acyltransferase: fadA.
  3-Oxo-OPC6-CoA <=> OPC4-CoA. OPC4-CoA + Acetyl-CoA <=> CoA + 3-Oxo-OPC6-CoA (R07895, EC 2.3.1.16). Catalysed by acetyl-CoA acyltransferase: fadA.
  3-Oxo-OPC4-CoA <=> (+)-7-Isojasmonic acid CoA. (+)-7-Isojasmonic acid CoA + Acetyl-CoA <=> CoA + 3-Oxo-OPC4-CoA (R07899, EC 2.3.1.16). Catalysed by acetyl-CoA acyltransferase: fadA.
  Phosphoenolpyruvate <=> Oxaloacetate. Orthophosphate + Oxaloacetate <=> H2O + Phosphoenolpyruvate + CO2 (R00345, EC 4.1.1.31). Catalysed by phosphoenolpyruvate carboxylase: ppc (QLH32_11130).
  2-Oxoglutarate <=> L-Glutamate. L-Glutamate + NADP+ + H2O <=> 2-Oxoglutarate + Ammonia + NADPH + H+ (R00248, EC 1.4.1.13, 1.4.1.4). Catalysed by glutamate dehydrogenase (NADP+): gdhA (QLH32_05805); glutamate synthase (NADPH) large chain: gltB (QLH32_12425).
  D-Erythrose 4-phosphate + Glycerone phosphate <=> Sedoheptulose 1,7-bisphosphate. Sedoheptulose 1,7-bisphosphate <=> Glycerone phosphate + D-Erythrose 4-phosphate (R01829, EC 4.1.2.13). Catalysed by fructose-bisphosphate aldolase, class II: fba.
  7,8-Dihydroneopterin <=> 6-(Hydroxymethyl)-7,8-dihydropterin. 7,8-Dihydroneopterin <=> Glycolaldehyde + 6-(Hydroxymethyl)-7,8-dihydropterin (R03504, EC 4.1.2.25). Catalysed by 7,8-dihydroneopterin aldolase/epimerase/oxygenase: folB (QLH32_00960).
  6-(Hydroxymethyl)-7,8-dihydropterin <=> Dihydropteroate. 6-(Hydroxymethyl)-7,8-dihydropterin + 4-Aminobenzoate <=> Dihydropteroate + H2O (R03066, EC 2.5.1.15). Catalysed by dihydropteroate synthase: folP (QLH32_15910).
  6-Hydroxymethyl-7,8-dihydropterin diphosphate <=> Dihydropteroate. 6-Hydroxymethyl-7,8-dihydropterin diphosphate + 4-Aminobenzoate <=> Diphosphate + Dihydropteroate (R03067, EC 2.5.1.15). Catalysed by dihydropteroate synthase: folP.
  Dihydropteroate <=> Dihydrofolate. ATP + Dihydropteroate + L-Glutamate <=> ADP + Orthophosphate + Dihydrofolate (R02237, EC 6.3.2.12, 6.3.2.17). Catalysed by dihydrofolate synthase / folylpolyglutamate synthase: folC (QLH32_07710).
  5'-Methylthioadenosine <=> S-Methyl-5-thio-D-ribose 1-phosphate. 5'-Methylthioadenosine + Orthophosphate <=> Adenine + S-Methyl-5-thio-D-ribose 1-phosphate (R01402, EC 2.4.2.28). Catalysed by purine-nucleoside/S-methyl-5'-thioadenosine phosphorylase / adenosine deaminase: pgeF.
  4-Methylthio-2-oxobutanoic acid <=> L-Methionine. 4-Methylthio-2-oxobutanoic acid + L-Glutamate <=> L-Methionine + 2-Oxoglutarate (R07396, EC 2.6.1.57). Catalysed by aromatic-amino-acid transaminase: QLH32_10420.
  Chorismate <=> Isochorismate (R01717, EC 5.4.4.2). Catalysed by isochorismate synthase: QLH32_01445.
  Hydroxypyruvate <=> D-Glycerate. D-Glycerate + NAD+ <=> Hydroxypyruvate + NADH + H+ (R01388, EC 1.1.1.81). Catalysed by glyoxylate/hydroxypyruvate/2-ketogluconate reductase: QLH32_17780.
  2-Phosphoglycolate <=> Glycolate. 2-Phosphoglycolate + H2O <=> Glycolate + Orthophosphate (R01334, EC 3.1.3.18). Catalysed by phosphoglycolate phosphatase: QLH32_09470, QLH32_15180.
  Hydroxypyruvate <=> D-Glycerate. D-Glycerate + NADP+ <=> Hydroxypyruvate + NADPH + H+ (R01392, EC 1.1.1.79, 1.1.1.81). Catalysed by glyoxylate/hydroxypyruvate/2-ketogluconate reductase: QLH32_17780.
  Glycine <=> Ammonia. Glycine + Tetrahydrofolate + NAD+ <=> 5,10-Methylenetetrahydrofolate + Ammonia + CO2 + NADH + H+ (R01221, EC 1.4.1.27). Catalysed by dihydrolipoyl dehydrogenase: lpdA; glycine cleavage system H protein: gcvH (QLH32_02510).
  GTP <=> 2,5-Diamino-6-(5-phospho-D-ribosylamino)pyrimidin-4(3H)-one. GTP + 4 H2O <=> Formate + 2,5-Diamino-6-(5-phospho-D-ribosylamino)pyrimidin-4(3H)-one + 2 Orthophosphate (R00425, EC 3.5.4.25). Catalysed by GTP cyclohydrolase II: ribA (QLH32_12920); 3,4-dihydroxy 2-butanone 4-phosphate synthase / GTP cyclohydrolase II: ribBA (QLH32_11320).
  2,5-Diamino-6-(5-phospho-D-ribosylamino)pyrimidin-4(3H)-one <=> 5-Amino-6-(5'-phosphoribosylamino)uracil. 2,5-Diamino-6-(5-phospho-D-ribosylamino)pyrimidin-4(3H)-one + H2O <=> 5-Amino-6-(5'-phosphoribosylamino)uracil + Ammonia (R03459, EC 3.5.4.26). Catalysed by diaminohydroxyphosphoribosylaminopyrimidine deaminase / 5-amino-6-(5-phosphoribosylamino)uracil reductase: ribD (QLH32_09710).
  5-Amino-6-(5'-phosphoribosylamino)uracil <=> 5-Amino-6-(5'-phospho-D-ribitylamino)uracil. 5-Amino-6-(5'-phospho-D-ribitylamino)uracil + NADP+ <=> 5-Amino-6-(5'-phosphoribosylamino)uracil + NADPH + H+ (R03458, EC 1.1.1.193). Catalysed by diaminohydroxyphosphoribosylaminopyrimidine deaminase / 5-amino-6-(5-phosphoribosylamino)uracil reductase: ribD.
  D-Ribulose 5-phosphate <=> L-3,4-Dihydroxybutan-2-one 4-phosphate. D-Ribulose 5-phosphate <=> L-3,4-Dihydroxybutan-2-one 4-phosphate + Formate (R07281, EC 4.1.99.12). Catalysed by 3,4-dihydroxy 2-butanone 4-phosphate synthase: ribB (QLH32_15185); 3,4-dihydroxy 2-butanone 4-phosphate synthase / GTP cyclohydrolase II: ribBA.
  5-Amino-6-(1-D-ribitylamino)uracil + L-3,4-Dihydroxybutan-2-one 4-phosphate <=> 6,7-Dimethyl-8-(D-ribityl)lumazine. 5-Amino-6-(1-D-ribitylamino)uracil + L-3,4-Dihydroxybutan-2-one 4-phosphate <=> 6,7-Dimethyl-8-(D-ribityl)lumazine + 2 H2O + Orthophosphate (R04457, EC 2.5.1.78). Catalysed by 6,7-dimethyl-8-ribityllumazine synthase: ribE (QLH32_11315).
  Demethylmenaquinol <=> Menaquinol. Demethylmenaquinol + S-Adenosyl-L-methionine <=> Menaquinol + S-Adenosyl-L-homocysteine (R09736, EC 2.1.1.163). Catalysed by demethylmenaquinone methyltransferase / 2-methoxy-6-polyprenyl-1,4-benzoquinol methylase: ubiE.
  Adenosyl cobinamide <=> Adenosyl cobinamide phosphate. Adenosyl cobinamide + ATP <=> Adenosyl cobinamide phosphate + ADP (R05221, EC 2.7.1.156). Catalysed by adenosylcobinamide kinase / adenosylcobinamide-phosphate guanylyltransferase: cobU (QLH32_01890).
  Adenosyl cobinamide <=> Adenosyl cobinamide phosphate. Adenosyl cobinamide + GTP <=> Adenosyl cobinamide phosphate + GDP (R06558, EC 2.7.1.156). Catalysed by adenosylcobinamide kinase / adenosylcobinamide-phosphate guanylyltransferase: cobU.
  Adenosyl cobinamide phosphate <=> Adenosine-GDP-cobinamide. Adenosyl cobinamide phosphate + GTP <=> Adenosine-GDP-cobinamide + Diphosphate (R05222, EC 2.7.7.62). Catalysed by adenosylcobinamide kinase / adenosylcobinamide-phosphate guanylyltransferase: cobU.
  Dimethylbenzimidazole <=> N1-(5-Phospho-alpha-D-ribosyl)-5,6-dimethylbenzimidazole. Nicotinate D-ribonucleotide + Dimethylbenzimidazole <=> Nicotinate + N1-(5-Phospho-alpha-D-ribosyl)-5,6-dimethylbenzimidazole + H+ (R04148, EC 2.4.2.21). Catalysed by nicotinate-nucleotide--dimethylbenzimidazole phosphoribosyltransferase: cobT (QLH32_01885).
  trans-Cinnamate <=> cis-3-(3-Carboxyethenyl)-3,5-cyclohexadiene-1,2-diol. trans-Cinnamate + Oxygen + NADH + H+ <=> cis-3-(3-Carboxyethenyl)-3,5-cyclohexadiene-1,2-diol + NAD+ (R06783, EC 1.14.12.19). Catalysed by 3-phenylpropionate/trans-cinnamate dioxygenase ferredoxin reductase component: QLH32_19635.
  5-Carboxy-2-pentenoyl-CoA <=> (3S)-3-Hydroxyadipyl-CoA. 5-Carboxy-2-pentenoyl-CoA + H2O <=> (3S)-3-Hydroxyadipyl-CoA (R06942, EC 4.2.1.17). Catalysed by 3-hydroxyacyl-CoA dehydrogenase / enoyl-CoA hydratase / 3-hydroxybutyryl-CoA epimerase: QLH32_07595; 3-hydroxyacyl-CoA dehydrogenase / enoyl-CoA hydratase / 3-hydroxybutyryl-CoA epimerase / enoyl-CoA isomerase: fadB.
  (3S)-3-Hydroxyadipyl-CoA <=> 3-Oxoadipyl-CoA. (3S)-3-Hydroxyadipyl-CoA + NAD+ <=> 3-Oxoadipyl-CoA + NADH + H+ (R06941, EC 1.1.1.35). Catalysed by 3-hydroxyacyl-CoA dehydrogenase / enoyl-CoA hydratase / 3-hydroxybutyryl-CoA epimerase: QLH32_07595; 3-hydroxyacyl-CoA dehydrogenase / enoyl-CoA hydratase / 3-hydroxybutyryl-CoA epimerase / enoyl-CoA isomerase: fadB.
  3-Oxoadipyl-CoA <=> Succinyl-CoA. Succinyl-CoA + Acetyl-CoA <=> CoA + 3-Oxoadipyl-CoA (R00829, EC 2.3.1.16). Catalysed by acetyl-CoA acyltransferase: fadA.
  Coproporphyrin III <=> Fe-coproporphyrin III. Fe-coproporphyrin III + 2 H+ <=> Coproporphyrin III + Fe2+ (R11329, EC 4.99.1.9). Catalysed by protoporphyrin/coproporphyrin ferrochelatase: hemH.
  Glycine <=> Iminoglycine. Glycine + Oxygen <=> Iminoglycine + Hydrogen peroxide (R07463, EC 1.4.3.19). Catalysed by glycine oxidase: thiO (QLH32_15605).
  L-Leucine <=> 4-Methyl-2-oxopentanoate. L-Leucine + 2-Oxoglutarate <=> 4-Methyl-2-oxopentanoate + L-Glutamate (R01090, EC 2.6.1.42). Catalysed by branched-chain amino acid aminotransferase: QLH32_07930.
  D-Mannose 6-phosphate <=> D-Mannose 1-phosphate (R01818, EC 5.4.2.8). Catalysed by phosphomannomutase: QLH32_10425; phosphomannomutase / phosphoglucomutase: QLH32_15505.
  Anthraniloyl-CoA <=> 2-Methylquinolin-4-ol. Anthraniloyl-CoA + 2 Malonyl-CoA <=> 2-Methylquinolin-4-ol + 3 CO2 + 3 CoA (R12049, EC 2.3.1.-). Catalysed by acyl carrier protein: acpP (QLH32_15160), acpP (QLH32_15165).
  Indoleglycerol phosphate <=> Indole. Indoleglycerol phosphate <=> Indole + D-Glyceraldehyde 3-phosphate (R02340, EC 4.2.1.20). Catalysed by tryptophan synthase alpha chain: trpA.
  Pantetheine 4'-phosphate <=> Dephospho-CoA. ATP + Pantetheine 4'-phosphate <=> Diphosphate + Dephospho-CoA (R03035, EC 2.7.7.3). Catalysed by pantetheine-phosphate adenylyltransferase: coaD (QLH32_15330).
  Acetyl phosphate <=> Acetyl-CoA. Acetyl-CoA + Orthophosphate <=> CoA + Acetyl phosphate (R00230, EC 2.3.1.8). Catalysed by phosphate acetyltransferase: pta (QLH32_13470).
  Acetate <=> Acetyl-CoA. ATP + Acetate + CoA <=> AMP + Diphosphate + Acetyl-CoA (R00235, EC 6.2.1.1). Catalysed by acetyl-CoA synthetase: acs (QLH32_11745).
  5,10-Methylenetetrahydrofolate <=> 5-Methyltetrahydrofolate. 5-Methyltetrahydrofolate + NAD+ <=> 5,10-Methylenetetrahydrofolate + NADH + H+ (R07168, EC 1.5.1.54). Catalysed by methylenetetrahydrofolate reductase (NADH): metF (QLH32_17080).
  Thiamin monophosphate <=> Thiamine. Thiamin monophosphate + H2O <=> Thiamine + Orthophosphate (R02135, EC 3.1.3.100). Catalysed by ribosome biogenesis GTPase / thiamine phosphate phosphatase: rsgA (QLH32_13715).
  2-trans,6-trans-Farnesal <=> Farnesoic acid. 2-trans,6-trans-Farnesal + NAD+ + H2O <=> Farnesoic acid + NADH + H+ (R08146, EC 1.2.1.3). Catalysed by aldehyde dehydrogenase (NAD+): QLH32_00365.
  N-Carbamoyl-L-aspartate <=> (S)-Dihydroorotate. (S)-Dihydroorotate + H2O <=> N-Carbamoyl-L-aspartate (R01993, EC 3.5.2.3). Catalysed by dihydroorotase: QLH32_04035, pyrC (QLH32_05280).
  Orotate + 5-Phospho-alpha-D-ribose 1-diphosphate <=> Orotidine 5'-phosphate. Orotidine 5'-phosphate + Diphosphate <=> Orotate + 5-Phospho-alpha-D-ribose 1-diphosphate (R01870, EC 2.4.2.10). Catalysed by orotate phosphoribosyltransferase: pyrE (QLH32_11570).
  Orotidine 5'-phosphate <=> UMP. Orotidine 5'-phosphate <=> UMP + CO2 (R00965, EC 4.1.1.23). Catalysed by orotidine-5'-phosphate decarboxylase: pyrF (QLH32_02760).
  L-Threonine <=> 2-Oxobutanoate. L-Threonine <=> 2-Oxobutanoate + Ammonia (R00996, EC 4.3.1.19). Catalysed by threonine dehydratase: ilvA (QLH32_01165).
  (2R)-3-Sulfolactate <=> 3-Sulfopyruvate. (2R)-3-Sulfolactate + NAD+ <=> 3-Sulfopyruvate + NADH + H+ (R07136, EC 1.1.1.37). Catalysed by malate dehydrogenase: QLH32_08280.
  L-Tyrosine <=> 3-(4-Hydroxyphenyl)pyruvate. L-Tyrosine + 2-Oxoglutarate <=> 3-(4-Hydroxyphenyl)pyruvate + L-Glutamate (R00734, EC 2.6.1.57, 2.6.1.9). Catalysed by histidinol-phosphate aminotransferase: hisC; aromatic-amino-acid transaminase: QLH32_10420.
  O-Phospho-L-homoserine <=> L-Threonine. O-Phospho-L-homoserine + H2O <=> L-Threonine + Orthophosphate (R01466, EC 4.2.3.1). Catalysed by threonine synthase: thrC (QLH32_09630).
  Dephospho-CoA <=> CoA. ATP + Dephospho-CoA <=> ADP + CoA (R00130, EC 2.7.1.24). Catalysed by dephospho-CoA kinase: coaE (QLH32_09215).
  GTP <=> (8S)-3',8-Cyclo-7,8-dihydroguanosine 5'-triphosphate. GTP + S-Adenosyl-L-methionine + Reduced acceptor <=> (8S)-3',8-Cyclo-7,8-dihydroguanosine 5'-triphosphate + 5'-Deoxyadenosine + L-Methionine + Acceptor (R09394, EC 4.1.99.22). Catalysed by GTP 3',8-cyclase: moaA (QLH32_02135).
  Precursor Z <=> Molybdopterin. Precursor Z + 2 Thiocarboxy-[sulfur-carrier protein] <=> Molybdopterin + 2 Sulfur-carrier protein (R09395, EC 2.8.1.12). Catalysed by molybdopterin synthase catalytic subunit: QLH32_02125.
  L-Serine <=> Pyruvate. L-Serine <=> Pyruvate + Ammonia (R00220, EC 4.3.1.19). Catalysed by threonine dehydratase: ilvA.
  3-Aminopropanal <=> beta-Alanine. 3-Aminopropanal + NAD+ + H2O <=> beta-Alanine + NADH + H+ (R00904, EC 1.2.1.3). Catalysed by aldehyde dehydrogenase (NAD+): QLH32_00365.
  8-Amino-7-(carboxyamino)nonanoate <=> Dethiobiotin. 8-Amino-7-(carboxyamino)nonanoate + ATP <=> Dethiobiotin + ADP + Orthophosphate (R12934, EC 6.3.3.3). Catalysed by dethiobiotin synthetase: bioD.
  N4-Acetylaminobutanal <=> 4-Acetamidobutanoate. N4-Acetylaminobutanal + NAD+ + H2O <=> 4-Acetamidobutanoate + NADH + H+ (R05050, EC 1.2.1.3). Catalysed by aldehyde dehydrogenase (NAD+): QLH32_00365.
  Sulfate <=> Adenylyl sulfate. ATP + Sulfate <=> Diphosphate + Adenylyl sulfate (R00529, EC 2.7.7.4). Catalysed by sulfate adenylyltransferase subunit 1: cysN (QLH32_04485); sulfate adenylyltransferase subunit 2: cysD (QLH32_04490).
  Dihydrolipoylprotein <=> Lipoylprotein. Dihydrolipoylprotein + NAD+ <=> Lipoylprotein + NADH + H+ (R03815, EC 1.8.1.4). Catalysed by dihydrolipoyl dehydrogenase: lpdA.
  UDP-alpha-D-galactose <=> UDP-glucose. UDP-glucose <=> UDP-alpha-D-galactose (R00291, EC 5.1.3.2). Catalysed by UDP-glucose 4-epimerase: galE (QLH32_02075), galE (QLH32_10430).
  2-Oxo-2,3-dihydrofuran-5-acetate <=> 3-Oxoadipate. 2-Oxo-2,3-dihydrofuran-5-acetate + H2O <=> 3-Oxoadipate (R02991, EC 3.1.1.24). Catalysed by 3-oxoadipate enol-lactonase: pcaD (QLH32_00700).
  sn-Glycerol 3-phosphate <=> 1-Acyl-sn-glycerol 3-phosphate. sn-Glycerol 3-phosphate + Acyl-CoA <=> 1-Acyl-sn-glycerol 3-phosphate + CoA (R00851, EC 2.3.1.15). Catalysed by glycerol-3-phosphate O-acyltransferase: plsB (QLH32_13000).
  2,5-Dioxopentanoate <=> 2-Oxoglutarate. 2,5-Dioxopentanoate + NADP+ + H2O <=> 2-Oxoglutarate + NADPH + H+ (R00264, EC 1.2.1.3). Catalysed by aldehyde dehydrogenase (NAD+): QLH32_00365.
  (S)-1-Pyrroline-5-carboxylate <=> L-Proline. L-Proline + NAD+ <=> (S)-1-Pyrroline-5-carboxylate + NADH + H+ (R01248, EC 1.5.1.2). Catalysed by pyrroline-5-carboxylate reductase: proC.
  Prephenate <=> L-Arogenate. Oxaloacetate + L-Arogenate <=> L-Aspartate + Prephenate (R01731, EC 2.6.1.57). Catalysed by aromatic-amino-acid transaminase: QLH32_10420.
  L-Arogenate <=> L-Phenylalanine. L-Arogenate <=> L-Phenylalanine + H2O + CO2 (R00691, EC 4.2.1.51). Catalysed by chorismate mutase / prephenate dehydratase: pheA.
  O-Acetyl-L-serine + Hydrogen sulfide <=> L-Cysteine. O-Acetyl-L-serine + Hydrogen sulfide <=> L-Cysteine + Acetate (R00897, EC 2.5.1.47). Catalysed by cysteine synthase: cysK (QLH32_09890).
  Nitrite <=> Ammonia. Ammonia + 3 NAD+ + 2 H2O <=> Nitrite + 3 NADH + 3 H+ (R00787, EC 1.7.1.15, 1.7.1.4). Catalysed by nitrite reductase (NADH) large subunit: nirB (QLH32_02185); nitrite reductase [NAD(P)H] large subunit: nirD (QLH32_02180).
  Nitrite <=> Ammonia. Ammonia + 3 NADP+ + 2 H2O <=> Nitrite + 3 NADPH + 3 H+ (R00789, EC 1.7.1.4). Catalysed by nitrite reductase [NAD(P)H] large subunit: nirD.
  D-Glucose 1-phosphate <=> D-Glucose 6-phosphate (R08639, EC 5.4.2.2). Catalysed by phosphomannomutase / phosphoglucomutase: QLH32_15505.
  UDP-N-acetyl-alpha-D-glucosamine <=> UDP-N-acetyl-D-mannosamine (R00420, EC 5.1.3.14). Catalysed by UDP-N-acetylglucosamine 2-epimerase (non-hydrolysing): wecB (QLH32_06120).
  Ubiquinone + NADH + H+ => Ubiquinol + NAD+. Ubiquinone + NADH + H+ + 4 H+ <=> Ubiquinol + NAD+ + 4 H+ (R11945, EC 7.1.1.2). Catalysed by NADH-quinone oxidoreductase subunit E: nuoE (QLH32_14685); NADH-quinone oxidoreductase subunit F: nuoF (QLH32_14690); NADH-quinone oxidoreductase subunit G: nuoG (QLH32_14695); NADH-quinone oxidoreductase subunit H: nuoH (QLH32_14700); NADH-quinone oxidoreductase subunit I: nuoI (QLH32_14705); NADH-quinone oxidoreductase subunit J: nuoJ (QLH32_14710); NADH-quinone oxidoreductase subunit K: nuoK (QLH32_14715); NADH-quinone oxidoreductase subunit L: nuoL (QLH32_14720); NADH-quinone oxidoreductase subunit M: nuoM (QLH32_14725); NADH-quinone oxidoreductase subunit N: nuoN (QLH32_14730).
  D-Ribose 5-phosphate <=> 5-Phospho-alpha-D-ribose 1-diphosphate. ATP + D-Ribose 5-phosphate <=> AMP + 5-Phospho-alpha-D-ribose 1-diphosphate (R01049, EC 2.7.6.1). Catalysed by ribose-phosphate pyrophosphokinase: QLH32_15220.
  2-Oxoadipate <=> Glutaryl-CoA. 2-Oxoadipate + CoA + NAD+ <=> Glutaryl-CoA + CO2 + NADH + H+ (R01933, EC 1.2.1.-). Catalysed by dihydrolipoyl dehydrogenase: lpdA; 2-oxoglutarate dehydrogenase E2 component (dihydrolipoamide succinyltransferase): odhB.
  Malonyl-[acyl-carrier protein] + Hexadecanoyl-[acp] <=> 3-Oxostearoyl-[acp]. Hexadecanoyl-[acp] + Malonyl-[acyl-carrier protein] <=> 3-Oxostearoyl-[acp] + Acyl-carrier protein + CO2 (R07762, EC 2.3.1.41). Catalysed by 3-oxoacyl-[acyl-carrier-protein] synthase I: QLH32_15385.
  (3R)-3-Hydroxyoctadecanoyl-[acyl-carrier protein] <=> (2E)-Octadecenoyl-[acp]. (3R)-3-Hydroxyoctadecanoyl-[acyl-carrier protein] <=> (2E)-Octadecenoyl-[acp] + H2O (R07764, EC 2.3.1.-, 4.2.1.-). Catalysed by 3-hydroxyacyl-[acyl-carrier-protein] dehydratase: fabZ.
  Pantetheine 4'-phosphate <=> Dephospho-CoA. Dephospho-CoA + H2O <=> Pantetheine 4'-phosphate + AMP (R03036, EC 3.6.1.9). Catalysed by nucleoside triphosphate diphosphatase: mazG (QLH32_14130).
  (S)-3-Hydroxybutanoyl-CoA <=> (R)-3-Hydroxybutanoyl-CoA (R03276, EC 5.1.2.3). Catalysed by 3-hydroxyacyl-CoA dehydrogenase / enoyl-CoA hydratase / 3-hydroxybutyryl-CoA epimerase: QLH32_07595; 3-hydroxyacyl-CoA dehydrogenase / enoyl-CoA hydratase / 3-hydroxybutyryl-CoA epimerase / enoyl-CoA isomerase: fadB.
  Propanoyl-CoA <=> Propanoyl phosphate. Propanoyl-CoA + Orthophosphate <=> Propanoyl phosphate + CoA (R00921, EC 2.3.1.8). Catalysed by phosphate acetyltransferase: pta.
  Propanoyl-CoA <=> 2-Methylacetoacetyl-CoA. Propanoyl-CoA + Acetyl-CoA <=> CoA + 2-Methylacetoacetyl-CoA (R00927, EC 2.3.1.16). Catalysed by acetyl-CoA acyltransferase: fadA.
  Fumarate <=> L-Aspartate. L-Aspartate <=> Fumarate + Ammonia (R00490, EC 4.3.1.1). Catalysed by aspartate ammonia-lyase: aspA (QLH32_02515).
  L-Glutamate <=> L-Glutamine. L-Glutamine + H2O <=> L-Glutamate + Ammonia (R00256, EC 6.3.5.5). Catalysed by carbamoyl-phosphate synthase large subunit: carB; carbamoyl-phosphate synthase small subunit: carA.
  L-Glutamate <=> D-Glutamate (R00260, EC 5.1.1.3). Catalysed by glutamate racemase: murI (QLH32_08870).
  2-Oxoglutarate <=> L-Glutamate. 2 L-Glutamate + NADP+ <=> L-Glutamine + 2-Oxoglutarate + NADPH + H+ (R00114, EC 1.4.1.13). Catalysed by glutamate synthase (NADPH) large chain: gltB.
  L-Glutamate <=> (S)-1-Pyrroline-5-carboxylate. (S)-1-Pyrroline-5-carboxylate + NAD+ + 2 H2O <=> L-Glutamate + NADH + H+ (R00707, EC 1.2.1.88). Catalysed by RHH-type transcriptional regulator, proline utilization regulon repressor / proline dehydrogenase / delta 1-pyrroline-5-carboxylate dehydrogenase: putA.
  Glyoxylate <=> Glycolate. Glycolate + NADP+ <=> Glyoxylate + NADPH + H+ (R00465, EC 1.1.1.79). Catalysed by glyoxylate/hydroxypyruvate/2-ketogluconate reductase: QLH32_17780.
  L-erythro-4-Hydroxyglutamate <=> L-1-Pyrroline-3-hydroxy-5-carboxylate. L-1-Pyrroline-3-hydroxy-5-carboxylate + NAD+ + 2 H2O <=> L-erythro-4-Hydroxyglutamate + NADH + H+ (R04444, EC 1.2.1.88). Catalysed by RHH-type transcriptional regulator, proline utilization regulon repressor / proline dehydrogenase / delta 1-pyrroline-5-carboxylate dehydrogenase: putA.
  L-erythro-4-Hydroxyglutamate <=> L-1-Pyrroline-3-hydroxy-5-carboxylate. L-1-Pyrroline-3-hydroxy-5-carboxylate + NADP+ + 2 H2O <=> L-erythro-4-Hydroxyglutamate + NADPH + H+ (R04445, EC 1.2.1.88). Catalysed by RHH-type transcriptional regulator, proline utilization regulon repressor / proline dehydrogenase / delta 1-pyrroline-5-carboxylate dehydrogenase: putA.
  L-erythro-4-Hydroxyglutamate <=> L-4-Hydroxyglutamate semialdehyde. L-erythro-4-Hydroxyglutamate + NADH + H+ <=> L-4-Hydroxyglutamate semialdehyde + NAD+ + H2O (R05051, EC 1.2.1.88). Catalysed by RHH-type transcriptional regulator, proline utilization regulon repressor / proline dehydrogenase / delta 1-pyrroline-5-carboxylate dehydrogenase: putA.
  Acetate <=> Acetyl adenylate. ATP + Acetate <=> Diphosphate + Acetyl adenylate (R00316, EC 6.2.1.1). Catalysed by acetyl-CoA synthetase: acs.
